One subsystem of SRR9206504.asm1 (Gibbons-Lab/2021_microbiome_course_data), a genome-scale metabolic model of an organism or community that the file does not name: 5 reactions and 1 gene.
The model file names no subsystems; reactions are grouped by the subsystem or pathway that their identifiers have in BiGG, VMH, KEGG or MetaCyc, so a group may be only a fragment of its pathway.

1. 4 hydroxyphenylacetate 3 monooxygenase nadh, EC 1.14.14.9
   4-Hydroxyphenylacetate + H+ + NADH + O2 => 3-4-Dihydroxyphenylacetate + H2O + NAD+  (cytosol)

2. 3 4 dihydroxyphenylacetate 2 3 dioxygenase, EC 1.13.11.15
   3-4-Dihydroxyphenylacetate + O2 => 2-Hydroxy-5-carboxymethylmuconate-Semialdehyde + H+  (cytosol)

3. 4 carboxy 2 hydroxymuconate 6 semialdehyde dehydrogenase, EC 1.1.1.312, 1.2.1.60
   2-Hydroxy-5-carboxymethylmuconate-Semialdehyde + H2O + NAD+ => 5-Carboxymethyl-2-hydroxymuconate + 2 H+ + NADH  (cytosol)

4. 5 carboxymethyl 2 hydroxymuconate delta isomerase, EC 5.3.3.10
   5-Carboxymethyl-2-hydroxymuconate => 5-Carboxy-2-oxohept-3-enedioate  (cytosol)

5. 5 carboxy 2 oxohept 3 enedioate decarboxylation
   5-Carboxy-2-oxohept-3-enedioate + H+ => 2-Hydroxyhepta-2-4-dienedioate + CO2  (cytosol)
   Genes: k141_91_22

Subsystem: 4 hydroxyphenylacetate catabolism